Pantothenate and CoA Biosynthesis in Saccharomyces cerevisiae S288C
Subsystem of iAZ900 (auz107/DS_Lab), a genome-scale metabolic model of Saccharomyces cerevisiae S288C. It holds 21 reactions and 14 genes.

reaction | equation | compartment | EC | gene rule | PMID
acyl carrier protein synthase mitochondrial | CoA + H2O => 2 H + Pantetheine 4 phosphate + Adenosine 3 5 bisphosphate | mitochondria | 3, 3.6.1.- | PPT2 | -
panthetheine phosphate adenylyltransferase | ATP + H + Pantetheine 4 phosphate => Dephospho CoA + Diphosphate | mitochondria | 2.7.7.3 | - | -
dephospho CoA kinase mitochondrial | ATP + Dephospho CoA => ADP + CoA + H | mitochondria | 2.7.1.24 | - | -
adenosylmethionine 8 amino 7 oxononanoate transaminase | 8 Amino 7 oxononanoate + S Adenosyl L methionine <=> S Adenosyl 4 methylthio 2 oxobutanoate + 7 8 Diaminononanoate | cytosol | 2.6.1.62 | BIO3 | -
dethiobiotin synthase | ATP + CO2 + 7 8 Diaminononanoate <=> ADP + Dethiobiotin + 3 H + Phosphate | cytosol | 6.3.3.3 | BIO4 | -
biotin synthase | Dethiobiotin + Sulfur S <=> Biotin + 2 H | cytosol | 2.8.1.6 | BIO2 | -
biotin acetyl CoA carboxylase ligase | ATP + Biotin + H => Biotinyl 5 AMP + Diphosphate | cytosol | 6.3.4.15 | BPL1 | -
CoA hydrolase peroxisomal | CoA + H2O => 2 H + Pantetheine 4 phosphate + Adenosine 3 5 bisphosphate | peroxisome | 3, 3.6.1.- | PCD1 | -
2 dehydropantoate 2 reductase mitochondrial | 2 Dehydropantoate + H + Nicotinamide adenine dinucleotide phosphate reduced => NADP+ + R Pantoate | mitochondria | 1.1.1.169 | ILV5 | -
3 methyl 2 oxobutanoate hydroxymethyltransferase | 3 Methyl 2 oxobutanoate + H2O + 5 10 Methylenetetrahydrofolate => 2 Dehydropantoate + 5 6 7 8 Tetrahydrofolate | cytosol | 2.1.2.11 | ECM31 | -
2 dehydropantoate 2 reductase | 2 Dehydropantoate + H + Nicotinamide adenine dinucleotide phosphate reduced => NADP+ + R Pantoate | cytosol | 1.1.1.169 | PAN5 | -
pantothenate synthase | beta Alanine + ATP + R Pantoate => AMP + H + R Pantothenate + Diphosphate | cytosol | 6.3.2.1 | PAN6 | -
pantothenate kinase | ATP + R Pantothenate => D 4 Phosphopantothenate + ADP + H | cytosol | 2.7.1.33 | CAB1 | -
phosphopantothenate cysteine ligase | D 4 Phosphopantothenate + CTP + L Cysteine => N R 4 Phosphopantothenoyl L cysteine + CMP + H + Diphosphate | cytosol | 6.3.2.5 | - | -
phosphopantothenoylcysteine decarboxylase | N R 4 Phosphopantothenoyl L cysteine + H => CO2 + Pantetheine 4 phosphate | cytosol | 4.1.1.36 | - | -
pantetheine phosphate adenylyltransferase | ATP + H + Pantetheine 4 phosphate => Dephospho CoA + Diphosphate | cytosol | 2.7.7.3 | - | -
dephospho CoA kinase | ATP + Dephospho CoA => ADP + CoA + H | cytosol | 2.7.1.24 | - | -
poylamine oxidase | N1 Acetylspermine + H2O + O2 => N1 Acetylspermidine + 3 Aminopropanal + Hydrogen peroxide | cytosol | 1.5.3.11 | FMS1 | -
polyamine oxidase | N1 Acetylspermidine + H2O + O2 => 3 Aminopropanal + N Acetylputrescine + Hydrogen peroxide | cytosol | 1.5.3.11 | FMS1 | -
aldehyde dehydrogenase 3 aminopropanal NAD | 3 Aminopropanal + H2O + NAD+ => beta Alanine + 2 H + Nicotinamide adenine dinucleotide reduced | cytosol | 1.2.1.39 | ALD2 or ALD3 | -
poylamine oxidase | H2O + O2 + Spermine => 3 Aminopropanal + Hydrogen peroxide + Spermidine | cytosol | 1.5.3.11 | FMS1 | -